Arginine biosynthesis - Colwellia sp. MT41
KEGG pathway com00220
Organism: Colwellia sp. MT41 (Prokaryotes > Bacteria > other Gammaproteobacteria > Colwellia)
Derived from the reference map by orthology, which does not show that the pathway is active here.
Class: Metabolism > Amino acid metabolism

Ornithine biosynthesis, glutamate => ornithine (module M00028, complete in this genome):
1. L-Glutamate => N-Acetyl-L-glutamate. Acetyl-CoA + L-Glutamate <=> CoA + N-Acetyl-L-glutamate (R00259, EC 2.3.1.1). Catalysed by argininosuccinate lyase / amino-acid N-acetyltransferase: CMT41_01970; amino-acid N-acetyltransferase: CMT41_01975.
2. N-Acetyl-L-glutamate => N-Acetyl-L-glutamate 5-phosphate. ATP + N-Acetyl-L-glutamate <=> ADP + N-Acetyl-L-glutamate 5-phosphate (R02649, EC 2.7.2.8). Catalysed by acetylglutamate kinase: CMT41_01955.
3. N-Acetyl-L-glutamate 5-phosphate => N-Acetyl-L-glutamate 5-semialdehyde. N-Acetyl-L-glutamate 5-semialdehyde + Orthophosphate + NADP+ <=> N-Acetyl-L-glutamate 5-phosphate + NADPH + H+ (R03443, EC 1.2.1.38). Catalysed by N-acetyl-gamma-glutamyl-phosphate reductase: CMT41_01950.
4. N-Acetyl-L-glutamate 5-semialdehyde => N-Acetylornithine. N-Acetylornithine + 2-Oxoglutarate <=> N-Acetyl-L-glutamate 5-semialdehyde + L-Glutamate (R02283, EC 2.6.1.11). Catalysed by acetylornithine/N-succinyldiaminopimelate aminotransferase: CMT41_02570.
5. N-Acetylornithine => L-Ornithine. N-Acetylornithine + H2O <=> Acetate + L-Ornithine (R00669, EC 3.5.1.16). Catalysed by acetylornithine deacetylase: CMT41_01945.

Arginine biosynthesis, ornithine => arginine (module M00844, complete in this genome):
1. Carbamoyl phosphate + L-Ornithine => L-Citrulline. Carbamoyl phosphate + L-Ornithine <=> Orthophosphate + L-Citrulline (R01398, EC 2.1.3.3). Catalysed by ornithine carbamoyltransferase: CMT41_01960.
2. L-Citrulline + L-Aspartate => N-(L-Arginino)succinate. ATP + L-Citrulline + L-Aspartate <=> AMP + Diphosphate + N-(L-Arginino)succinate (R01954, EC 6.3.4.5). Catalysed by argininosuccinate synthase: CMT41_01965.
3. N-(L-Arginino)succinate => L-Arginine + Fumarate. N-(L-Arginino)succinate <=> Fumarate + L-Arginine (R01086, EC 4.3.2.1). Catalysed by argininosuccinate lyase / amino-acid N-acetyltransferase: CMT41_01970.

Ornithine-ammonia cycle (module M00978, partly present):
1. Ammonia => L-Glutamine. ATP + L-Glutamate + Ammonia <=> ADP + Orthophosphate + L-Glutamine (R00253, EC 6.3.1.2). Catalysed by glutamine synthetase: glnA (CMT41_01710), CMT41_12380.
2. L-Glutamine => Carbamoyl phosphate. 2 ATP + L-Glutamine + HCO3- + H2O <=> 2 ADP + Orthophosphate + L-Glutamate + Carbamoyl phosphate (R00575, EC 6.3.5.5). Catalysed by carbamoyl-phosphate synthase large subunit: carB (CMT41_11765); carbamoyl-phosphate synthase small subunit: CMT41_11770.
3. Carbamoyl phosphate => L-Citrulline. Reaction R01398 (CMT41_01960), as in step 1 of module M00844.
4. L-Citrulline => N-(L-Arginino)succinate. Reaction R01954 (CMT41_01965), as in step 2 of module M00844.
5. N-(L-Arginino)succinate => L-Arginine. Reaction R01086 (CMT41_01970), as in step 3 of module M00844.
6. L-Arginine => CO2 + Ammonia. Reaction R13308. No gene is listed for this step.

Further reactions:
  N-Acetyl-L-citrulline => L-Citrulline. N-Acetyl-L-citrulline + H2O <=> Acetate + L-Citrulline (R09107, EC 3.5.1.16). Catalysed by acetylornithine deacetylase: CMT41_01945.
  L-Glutamate <=> Ammonia. L-Glutamate + NAD+ + H2O <=> 2-Oxoglutarate + Ammonia + NADH + H+ (R00243, EC 1.4.1.2). Catalysed by glutamate dehydrogenase: CMT41_08295, CMT41_08700.
  L-Glutamine => Ammonia. L-Glutamine + H2O <=> L-Glutamate + Ammonia (R00256, EC 3.5.1.2, 6.3.5.5). Catalysed by glutaminase: CMT41_12400; carbamoyl-phosphate synthase large subunit: carB; carbamoyl-phosphate synthase small subunit: CMT41_11770.
  2-Oxoglutarate => L-Glutamate. L-Alanine + 2-Oxoglutarate <=> Pyruvate + L-Glutamate (R00258, EC 2.6.1.2). Catalysed by alanine-synthesizing transaminase: CMT41_06610.
  2-Oxoglutarate => L-Glutamate. L-Aspartate + 2-Oxoglutarate <=> Oxaloacetate + L-Glutamate (R00355, EC 2.6.1.1). Catalysed by aspartate aminotransferase: CMT41_17955.

Modules complete in this genome:
  Ornithine biosynthesis, glutamate => ornithine (M00028)
  Arginine biosynthesis, ornithine => arginine (M00844)
